Propanoate metabolism in Escherichia coli KTE158
Subsystem of AGORA2 Escherichia coli KTE158, a genome-scale metabolic model of Escherichia coli KTE158, version 2.01. It holds 18 reactions and 39 genes.

1. S Propane 1 2 diol dehydratase (12PPDSDH), EC 4.2.1.28
   (S)-propane-1,2-diol → Water + Propanal  (cytosol)
   Genes: (WP_001605729.1 or A31C_RS09480) or (A31C_RS09470 or WP_001090585.1) or (WP_000405037.1 or A31C_RS09475)

2. 2-Hydroxybutyrate:NAD+ Oxidoreductase (2HBO), EC 1.1.1.27
   2-Hydroxybutyrate + Nicotinamide adenine dinucleotide ⇌ 2-Oxobutanoate + proton + Nicotinamide adenine dinucleotide - reduced  (cytosol)
   Genes: A31C_RS01220

3. 2-Oxobutanoate formate lyase (OBTFL), EC 2.3.1.54
   2-Oxobutanoate + Coenzyme A → Formate + Propanoyl-CoA  (cytosol)
   Genes: (A31C_RS22250 or A31C_RS15300 or A31C_RS03715) or A31C_RS03715

4. 2-Methylcitrate Synthase (MCITS), EC 2.3.3.5
   Water + Oxaloacetate + Propanoyl-CoA → 2-methylcitrate(3-) + Coenzyme A + proton  (cytosol)
   Genes: (A31C_RS18095 or WP_001285890.1) or A31C_RS21965

5. 2-methylcitrate dehydratase (MCITD), EC 4.2.1.79
   2-methylcitrate(3-) → (Z)-but-2-ene-1,2,3-tricarboxylate + Water  (cytosol)
   Genes: WP_001275859.1 or A31C_RS18090

6. 2-methylisocitrate dehydratase (MICITD), EC 4.2.1.99
   (Z)-but-2-ene-1,2,3-tricarboxylate + Water → (2S,3R)-3-hydroxybutane-1,2,3-tricarboxylate  (cytosol)

7. methylisocitrate lyase (MCITL2), EC 4.1.3.30
   (2S,3R)-3-hydroxybutane-1,2,3-tricarboxylate ⇌ Pyruvate + Succinate  (cytosol)
   Genes: WP_000052176.1 or A31C_RS18100

8. Malonyl CoA pyruvate carboxytransferase (MALCOAPYRCT)
   Malonyl-CoA + Pyruvate ⇌ Acetyl-CoA + Oxaloacetate  (cytosol)
   Genes: A31C_RS20785

9. S 2 Methyl 3 oxopropanoyl CoA pyruvate carboxyltransferase (PYRCT)
   (S)-methylmalonyl-CoA(5-) + Pyruvate ⇌ Oxaloacetate + Propanoyl-CoA  (cytosol)
   Genes: A31C_RS20785

10. Propanoyl-CoA:acetyl-CoA C-acyltransferase (PPCOACAT)
   choloyl-CoA(4-) + Propanoyl-CoA ⇌ 3alpha,7alpha,12alpha-trihydroxy-24-oxo-5beta-cholestan-26-oyl-CoA(4-) + Coenzyme A  (cytosol)
   Genes: WP_001445686.1 or A31C_RS18050

11. Phosphate acetyltransferase (PTA2), EC 2.3.1.8
   hydrogenphosphate + Propanoyl-CoA → Coenzyme A + Propanoyl phosphate  (cytosol)
   Genes: A31C_RS07805 or WP_000582992.1 or WP_000086716.1

12. Propionate kinase (PPAKr), EC 2.7.2.1
   ADP + Propanoyl phosphate ⇌ ATP + Propionate  (cytosol)
   Genes: (WP_000095707.1 or A31C_RS07810 or A31C_RS03710) or (A31C_RS03710 or WP_001297162.1) or (WP_001297162.1 or A31C_RS03710)

13. Acetate Coenzyme A Ligase (ADP-Forming) (ACCOAL), EC 6.2.1.13
   ATP + Coenzyme A + Propionate → ADP + hydrogenphosphate + Propanoyl-CoA  (cytosol)
   Genes: (A31C_RS18085 or WP_000010251.1) and (A31C_RS21660 or WP_000078200.1)

14. Acetyl Coenzyme A Synthase (Propionate) (ACS2), EC 6.2.1.17
   ATP + Coenzyme A + Propionate → AMP + Propanoyl-CoA + Diphosphate  (cytosol)
   Genes: A31C_RS18085 or WP_000010251.1

15. 3-Hydroxypropionate Dehydrogenase (3HPPD), EC 1.1.1.59
   3-hydroxypropionate + Nicotinamide adenine dinucleotide ⇌ proton + 3-oxopropanoate + Nicotinamide adenine dinucleotide - reduced  (cytosol)
   Genes: A31C_RS11795

16. 3-Oxopropanoate:NADP+ oxidoreductase (decarboxylating, CoA-acetylating) (MMSAD5)
   Coenzyme A + 3-oxopropanoate + Nicotinamide adenine dinucleotide phosphate ⇌ proton + Malonyl-CoA + Nicotinamide adenine dinucleotide phosphate - reduced  (cytosol)
   Genes: A31C_RS02275 or WP_001289182.1 or WP_000799946.1

17. Acetoacetyl Coenzyme A:Acetate Coa-Transferase (AACOAT), EC 6.2.1.16
   Acetoacetate + ATP + Coenzyme A → Acetoacetyl-CoA + AMP + Diphosphate  (cytosol)
   Genes: unknown gene and (A31C_RS10400 or WP_001295492.1)

18. Methylmalonyl-CoA mutase (MMM2r), EC 5.4.99.2
   Succinyl-CoA ⇌ (R)-methylmalonyl-CoA(5-)  (cytosol)
   Genes: A31C_RS04960 or WP_000073258.1